# Metabolic pathways - Chryseobacterium sp. PCH239 (part 2 of 6)
KEGG pathway chrh01100
Organism: Chryseobacterium sp. PCH239 (Prokaryotes > Bacteria > Bacteroidota > Chryseobacterium)
Genes are placed on KEGG's reference pathway by orthology. The organism may not use every step.

## Gluconeogenesis, oxaloacetate => fructose-6P (module M00003, complete in this genome)
Step 5: 3-Phospho-D-glyceroyl phosphate <=> D-Glyceraldehyde 3-phosphate. D-Glyceraldehyde 3-phosphate + Orthophosphate + NAD+ <=> 3-Phospho-D-glyceroyl phosphate + NADH + H+ (R01061, EC 1.2.1.12). Catalysed by glyceraldehyde 3-phosphate dehydrogenase (phosphorylating): gap (KBP46_18675).
Step 6: D-Glyceraldehyde 3-phosphate <=> Glycerone phosphate (R01015, EC 5.3.1.1). Catalysed by triosephosphate isomerase (TIM): KBP46_07940.
Step 7: Glycerone phosphate + D-Glyceraldehyde 3-phosphate <=> D-Fructose 1,6-bisphosphate. D-Fructose 1,6-bisphosphate <=> Glycerone phosphate + D-Glyceraldehyde 3-phosphate (R01068, EC 4.1.2.13). Catalysed by fructose-bisphosphate aldolase, class II: fbaA (KBP46_14785).
Step 8: D-Fructose 1,6-bisphosphate <=> D-Fructose 6-phosphate. D-Fructose 1,6-bisphosphate + H2O <=> D-Fructose 6-phosphate + Orthophosphate (R00762, EC 3.1.3.11). Catalysed by fructose-1,6-bisphosphatase I: fbp (KBP46_21115).

## Glyoxylate cycle (module M00012, complete in this genome)
Step 1: Acetyl-CoA + Oxaloacetate <=> Citrate. Reaction R00351 (KBP46_12445), as in step 1 of module M00009.
Step 2: Citrate <=> cis-Aconitate. Reaction R01325 (KBP46_16640, KBP46_16635), as in step 2 of module M00009.
Step 3: cis-Aconitate <=> Isocitrate. Reaction R01900 (KBP46_16640, KBP46_16635), as in step 2 of module M00009.
Step 4: Isocitrate <=> Glyoxylate. Isocitrate <=> Succinate + Glyoxylate (R00479, EC 4.1.3.1). Catalysed by isocitrate/methylisocitrate lyase: aceA (KBP46_19355).
Step 5: Acetyl-CoA + Glyoxylate <=> (S)-Malate. (S)-Malate + CoA <=> Acetyl-CoA + H2O + Glyoxylate (R00472, EC 2.3.3.9). Catalysed by malate synthase: aceB (KBP46_19350).
Step 6: (S)-Malate <=> Oxaloacetate. Reaction R00342 (KBP46_20555), as in step 10 of module M00009.

## Threonine biosynthesis, aspartate => homoserine => threonine (module M00018, complete in this genome)
Step 1: L-Aspartate <=> 4-Phospho-L-aspartate. ATP + L-Aspartate <=> ADP + 4-Phospho-L-aspartate (R00480, EC 2.7.2.4). Catalysed by aspartate kinase: KBP46_04035, KBP46_21110; bifunctional aspartokinase / homoserine dehydrogenase 1: thrA (KBP46_18935).
Step 2: 4-Phospho-L-aspartate <=> L-Aspartate 4-semialdehyde. L-Aspartate 4-semialdehyde + Orthophosphate + NADP+ <=> 4-Phospho-L-aspartate + NADPH + H+ (R02291, EC 1.2.1.11). Catalysed by aspartate-semialdehyde dehydrogenase: KBP46_13470.
Step 3: L-Aspartate 4-semialdehyde <=> L-Homoserine. L-Homoserine + NAD+ <=> L-Aspartate 4-semialdehyde + NADH + H+ (R01773, EC 1.1.1.3). Catalysed by bifunctional aspartokinase / homoserine dehydrogenase 1: thrA. Alternatively: L-Homoserine + NADP+ <=> L-Aspartate 4-semialdehyde + NADPH + H+ (R01775, EC 1.1.1.3). Catalysed by bifunctional aspartokinase / homoserine dehydrogenase 1: thrA.
Step 4: L-Homoserine <=> O-Phospho-L-homoserine. ATP + L-Homoserine <=> ADP + O-Phospho-L-homoserine (R01771, EC 2.7.1.39). Catalysed by homoserine kinase: KBP46_18930.
Step 5: O-Phospho-L-homoserine <=> L-Threonine. O-Phospho-L-homoserine + H2O <=> L-Threonine + Orthophosphate (R01466, EC 4.2.3.1). Catalysed by threonine synthase: thrC (KBP46_18925).

## Lycopene biosynthesis, geranylgeranyl-PP => lycopene (module M00097, complete in this genome)
Step 1: Geranylgeranyl diphosphate <=> Prephytoene diphosphate. 2 Geranylgeranyl diphosphate <=> Diphosphate + Prephytoene diphosphate (R02065, EC 2.5.1.32). Catalysed by 15-cis-phytoene synthase: KBP46_04140.
Step 2: Prephytoene diphosphate <=> 15-cis-Phytoene. Prephytoene diphosphate <=> Diphosphate + 15-cis-Phytoene (R04218, EC 2.5.1.32). Catalysed by 15-cis-phytoene synthase: KBP46_04140.
Step 3: 15-cis-Phytoene <=> 15,9'-dicis-Phytofluene. Reaction R09653. No gene is listed for this step.
Step 4: 15,9'-dicis-Phytofluene <=> 9,15,9'-tricis-zeta-Carotene. Reaction R09654. No gene is listed for this step.
Step 5: 9,15,9'-tricis-zeta-Carotene <=> 9,9'-dicis-zeta-Carotene. Reaction R09655. No gene is listed for this step.
Step 6: 9,9'-dicis-zeta-Carotene <=> 7,9,9'-tricis-Neurosporene. Reaction R09656. No gene is listed for this step.
Step 7: 7,9,9'-tricis-Neurosporene <=> 7,9,7',9'-tetracis-Lycopene. Reaction R09658. No gene is listed for this step.
Step 8: 7,9,7',9'-tetracis-Lycopene <=> Lycopene. Reaction R07512. No gene is listed for this step.
Step 9: From the product of step 2: 15-cis-Phytoene <=> all-trans-Phytofluene. 15-cis-Phytoene + Acceptor <=> all-trans-Phytofluene + Reduced acceptor (R09692, EC 1.3.99.28, 1.3.99.29, 1.3.99.31). Catalysed by phytoene desaturase: crtI (KBP46_04145).
Step 10: all-trans-Phytofluene <=> all-trans-zeta-Carotene. all-trans-Phytofluene + Acceptor <=> all-trans-zeta-Carotene + Reduced acceptor (R04787, EC 1.3.99.28, 1.3.99.29, 1.3.99.31). Catalysed by phytoene desaturase: crtI.
Step 11: all-trans-zeta-Carotene <=> all-trans-Neurosporene. all-trans-zeta-Carotene + Reduced acceptor + Oxygen <=> all-trans-Neurosporene + 2 H2O + Acceptor (R04798, EC 1.3.99.26, 1.3.99.28, 1.3.99.31). Catalysed by phytoene desaturase: crtI.
Step 12: all-trans-Neurosporene <=> Lycopene. all-trans-Neurosporene + Reduced acceptor + Oxygen <=> Lycopene + Acceptor + 2 H2O (R04800, EC 1.3.99.26, 1.3.99.31). Catalysed by phytoene desaturase: crtI.

## Pyrimidine ribonucleotide biosynthesis, UMP => UDP/UTP,CDP/CTP (module M00052, complete in this genome)
Step 1: UMP <=> UDP. ATP + UMP <=> ADP + UDP (R00158, EC 2.7.4.22). Catalysed by uridylate kinase: KBP46_04525.
Step 2: UDP <=> UTP. ATP + UDP <=> ADP + UTP (R00156, EC 2.7.4.6). Catalysed by nucleoside-diphosphate kinase: KBP46_05370.
Step 3: UTP <=> CTP. ATP + UTP + Ammonia <=> ADP + Orthophosphate + CTP (R00571, EC 6.3.4.2). Catalysed by CTP synthase: KBP46_18490. Alternatively: ATP + UTP + L-Glutamine + H2O <=> ADP + Orthophosphate + CTP + L-Glutamate (R00573, EC 6.3.4.2). Catalysed by CTP synthase: KBP46_18490.
Step 4: CTP <=> CDP. ATP + CDP <=> ADP + CTP (R00570, EC 2.7.4.6). Catalysed by nucleoside-diphosphate kinase: KBP46_05370.

## Pantothenate biosynthesis, valine/L-aspartate => pantothenate (module M00119, complete in this genome)
Step 1: L-Valine <=> 3-Methyl-2-oxobutanoic acid. Reaction R01214 (KBP46_05320, ilvE), as in step 5 of module M00019.
Step 2: 3-Methyl-2-oxobutanoic acid <=> 2-Dehydropantoate. 5,10-Methylenetetrahydrofolate + 3-Methyl-2-oxobutanoic acid + H2O <=> Tetrahydrofolate + 2-Dehydropantoate (R01226, EC 2.1.2.11). Catalysed by 3-methyl-2-oxobutanoate hydroxymethyltransferase: panB (KBP46_16550).
Step 3: 2-Dehydropantoate <=> (R)-Pantoate. (R)-Pantoate + NADP+ <=> 2-Dehydropantoate + NADPH + H+ (R02472, EC 1.1.1.169). Catalysed by 2-dehydropantoate 2-reductase: KBP46_05800.
Step 4: New starting compound: L-Aspartate <=> beta-Alanine. L-Aspartate <=> beta-Alanine + CO2 (R00489, EC 4.1.1.11). Catalysed by aspartate 1-decarboxylase: KBP46_19595.
Step 5: (R)-Pantoate + beta-Alanine <=> Pantothenate. ATP + (R)-Pantoate + beta-Alanine <=> AMP + Diphosphate + Pantothenate (R02473, EC 6.3.2.1). Catalysed by pantoate--beta-alanine ligase: KBP46_10380.

## Coenzyme A biosynthesis, pantothenate => CoA (module M00120, complete in this genome)
Step 1: Pantothenate <=> D-4'-Phosphopantothenate. ATP + Pantothenate <=> ADP + D-4'-Phosphopantothenate (R03018, EC 2.7.1.33). Catalysed by type III pantothenate kinase: KBP46_14005.
Step 2: D-4'-Phosphopantothenate <=> (R)-4'-Phosphopantothenoyl-L-cysteine. CTP + D-4'-Phosphopantothenate + L-Cysteine <=> CMP + Diphosphate + (R)-4'-Phosphopantothenoyl-L-cysteine (R04231, EC 6.3.2.5). Catalysed by phosphopantothenoylcysteine decarboxylase / phosphopantothenate---cysteine ligase: coaBC (KBP46_16195).
Step 3: (R)-4'-Phosphopantothenoyl-L-cysteine <=> Pantetheine 4'-phosphate. (R)-4'-Phosphopantothenoyl-L-cysteine <=> Pantetheine 4'-phosphate + CO2 (R03269, EC 4.1.1.36). Catalysed by phosphopantothenoylcysteine decarboxylase / phosphopantothenate---cysteine ligase: coaBC.
Step 4: Pantetheine 4'-phosphate <=> Dephospho-CoA. ATP + Pantetheine 4'-phosphate <=> Diphosphate + Dephospho-CoA (R03035, EC 2.7.7.3). Catalysed by pantetheine-phosphate adenylyltransferase: coaD (KBP46_11350).
Step 5: Dephospho-CoA <=> CoA. ATP + Dephospho-CoA <=> ADP + CoA (R00130, EC 2.7.1.24). Catalysed by dephospho-CoA kinase: KBP46_17825.

## Biotin biosynthesis, pimeloyl-ACP/CoA => biotin (module M00123, complete in this genome)
Step 1: Pimeloyl-[acyl-carrier protein] <=> 8-Amino-7-oxononanoate. Pimeloyl-[acyl-carrier protein] + L-Alanine <=> 8-Amino-7-oxononanoate + Acyl-carrier protein + CO2 (R10124, EC 2.3.1.47). Catalysed by 8-amino-7-oxononanoate synthase: KBP46_03075.
Step 2: New starting compound: Pimeloyl-CoA <=> 8-Amino-7-oxononanoate. Pimeloyl-CoA + L-Alanine <=> 8-Amino-7-oxononanoate + CoA + CO2 (R03210, EC 2.3.1.47). Catalysed by 8-amino-7-oxononanoate synthase: KBP46_03075.
Step 3: 8-Amino-7-oxononanoate <=> 7,8-Diaminononanoate. S-Adenosyl-L-methionine + 8-Amino-7-oxononanoate <=> S-Adenosyl-4-methylthio-2-oxobutanoate + 7,8-Diaminononanoate (R03231, EC 2.6.1.62). Catalysed by adenosylmethionine---8-amino-7-oxononanoate aminotransferase: bioA (KBP46_03060).
Step 4: 7,8-Diaminononanoate <=> Dethiobiotin. ATP + 7,8-Diaminononanoate + CO2 <=> ADP + Orthophosphate + Dethiobiotin (R03182, EC 6.3.3.3). Catalysed by dethiobiotin synthetase: bioD (KBP46_03070).
Step 5: Dethiobiotin <=> Biotin. Dethiobiotin + Sulfur donor + 2 S-Adenosyl-L-methionine + 2 e- + 2 H+ <=> Biotin + 2 L-Methionine + 2 5'-Deoxyadenosine (R01078, EC 2.8.1.6). Catalysed by biotin synthase: bioB (KBP46_03065).

## Adenine ribonucleotide biosynthesis, IMP => ADP,ATP (module M00049, complete in this genome)
Step 1: IMP <=> N6-(1,2-Dicarboxyethyl)-AMP. GTP + IMP + L-Aspartate <=> GDP + Orthophosphate + N6-(1,2-Dicarboxyethyl)-AMP (R01135, EC 6.3.4.4). Catalysed by adenylosuccinate synthase: KBP46_08750, KBP46_15215, KBP46_17725.
Step 2: N6-(1,2-Dicarboxyethyl)-AMP <=> AMP. N6-(1,2-Dicarboxyethyl)-AMP <=> Fumarate + AMP (R01083, EC 4.3.2.2). Catalysed by adenylosuccinate lyase: KBP46_00340.
Step 3: AMP <=> ADP. ATP + AMP <=> 2 ADP (R00127, EC 2.7.4.3). Catalysed by adenylate kinase: KBP46_08780.
Step 4: ADP <=> ATP. ATP + NDP <=> ADP + Nucleoside triphosphate (R00331, EC 2.7.4.6). Catalysed by nucleoside-diphosphate kinase: KBP46_05370.

## Polyamine biosynthesis, arginine => agmatine => putrescine => spermidine (module M00133, complete in this genome)
Step 1: L-Arginine <=> Agmatine. L-Arginine <=> Agmatine + CO2 (R00566, EC 4.1.1.19). Catalysed by arginine decarboxylase: KBP46_20260.
Step 2: Agmatine <=> Putrescine. Agmatine + H2O <=> Putrescine + Urea (R01157, EC 3.5.3.11). Catalysed by agmatinase: speB (KBP46_20270).
Step 3: New starting compound: S-Adenosyl-L-methionine <=> S-Adenosylmethioninamine. S-Adenosyl-L-methionine + H+ <=> S-Adenosylmethioninamine + CO2 (R00178, EC 4.1.1.50). Catalysed by S-adenosylmethionine decarboxylase: KBP46_12405.
Step 4: S-Adenosylmethioninamine + Putrescine <=> Spermidine. S-Adenosylmethioninamine + Putrescine <=> 5'-Methylthioadenosine + Spermidine (R01920, EC 2.5.1.16). Catalysed by spermidine synthase: KBP46_12385.

## CMP-KDO biosynthesis, ribulose-5P => CMP-KDO (module M00063, complete in this genome)
Step 1: D-Ribulose 5-phosphate <=> D-Arabinose 5-phosphate. D-Arabinose 5-phosphate <=> D-Ribulose 5-phosphate (R01530, EC 5.3.1.13). Catalysed by arabinose-5-phosphate isomerase: KBP46_01620.
Step 2: D-Arabinose 5-phosphate <=> 3-Deoxy-D-manno-octulosonate 8-phosphate. 3-Deoxy-D-manno-octulosonate 8-phosphate + Orthophosphate <=> Phosphoenolpyruvate + D-Arabinose 5-phosphate + H2O (R03254, EC 2.5.1.55). Catalysed by 2-dehydro-3-deoxyphosphooctonate aldolase (KDO 8-P synthase): kdsA (KBP46_02470).
Step 3: 3-Deoxy-D-manno-octulosonate 8-phosphate <=> 3-Deoxy-D-manno-octulosonate. 3-Deoxy-D-manno-octulosonate 8-phosphate + H2O <=> 3-Deoxy-D-manno-octulosonate + Orthophosphate (R03350, EC 3.1.3.45). Catalysed by 3-deoxy-D-manno-octulosonate 8-phosphate phosphatase (KDO 8-P phosphatase): KBP46_15150.
Step 4: 3-Deoxy-D-manno-octulosonate <=> CMP-3-deoxy-D-manno-octulosonate. CTP + 3-Deoxy-D-manno-octulosonate <=> Diphosphate + CMP-3-deoxy-D-manno-octulosonate (R03351, EC 2.7.7.38). Catalysed by 3-deoxy-manno-octulosonate cytidylyltransferase (CMP-KDO synthetase): kdsB (KBP46_02375).

## Histidine degradation, histidine => N-formiminoglutamate => glutamate (module M00045, complete in this genome)
Step 1: L-Histidine <=> Urocanate. L-Histidine <=> Urocanate + Ammonia (R01168, EC 4.3.1.3). Catalysed by histidine ammonia-lyase: hutH (KBP46_11475), KBP46_16810.
Step 2: Urocanate <=> 4-Imidazolone-5-propanoate. 4-Imidazolone-5-propanoate <=> Urocanate + H2O (R02914, EC 4.2.1.49). Catalysed by urocanate hydratase: KBP46_00480.
Step 3: 4-Imidazolone-5-propanoate <=> N-Formimino-L-glutamate. 4-Imidazolone-5-propanoate + H2O <=> N-Formimino-L-glutamate (R02288, EC 3.5.2.7). Catalysed by imidazolonepropionase: KBP46_17845.
Step 4: N-Formimino-L-glutamate <=> N-Formyl-L-glutamate. Reaction R02286. No gene is listed for this step.
Step 5: N-Formyl-L-glutamate <=> L-Glutamate. Reaction R00525. No gene is listed for this step.
Alternative to steps 4-5: N-Formimino-L-glutamate <=> L-Glutamate. N-Formimino-L-glutamate + H2O <=> L-Glutamate + Formamide (R02285, EC 3.5.3.8). Catalysed by formiminoglutamase: hutG (KBP46_17850).

## Glycine cleavage system (module M00621, complete in this genome)
Step 1: Glycine + Lipoylprotein <=> [Protein]-S8-aminomethyldihydrolipoyllysine + CO2 (R03425, EC 1.4.4.2). Catalysed by glycine cleavage system P protein (glycine dehydrogenase): gcvP (KBP46_00745).
Step 2: [Protein]-S8-aminomethyldihydrolipoyllysine + Tetrahydrofolate <=> Dihydrolipoylprotein + 5,10-Methylenetetrahydrofolate + Ammonia (R04125, EC 2.1.2.10). Catalysed by glycine cleavage system T protein (aminomethyltransferase): gcvT (KBP46_06890).
Step 3: Dihydrolipoylprotein <=> Lipoylprotein. Dihydrolipoylprotein + NAD+ <=> Lipoylprotein + NADH + H+ (R03815, EC 1.8.1.4). Catalysed by dihydrolipoyl dehydrogenase: lpdA.
Step 4: From the substrate of step 2: Glycine + Tetrahydrofolate <=> Ammonia + 5,10-Methylenetetrahydrofolate. Glycine + Tetrahydrofolate + NAD+ <=> 5,10-Methylenetetrahydrofolate + Ammonia + CO2 + NADH + H+ (R01221, EC 1.4.1.27). Catalysed by glycine cleavage system P protein (glycine dehydrogenase): gcvP; dihydrolipoyl dehydrogenase: lpdA; glycine cleavage system T protein (aminomethyltransferase): gcvT; glycine cleavage system H protein: gcvH (KBP46_11550).

## Galactose degradation, Leloir pathway, galactose => alpha-D-glucose-1P (module M00632, complete in this genome)
Step 1: D-Galactose <=> alpha-D-Galactose (R10619, EC 5.1.3.3). Catalysed by aldose 1-epimerase: KBP46_03910, KBP46_21080.
Step 2: alpha-D-Galactose <=> alpha-D-Galactose 1-phosphate. ATP + alpha-D-Galactose <=> ADP + alpha-D-Galactose 1-phosphate (R01092, EC 2.7.1.6). Catalysed by galactokinase: KBP46_21075.
Step 3: alpha-D-Galactose 1-phosphate + UDP-glucose <=> UDP-alpha-D-galactose + D-Glucose 1-phosphate. UDP-glucose + alpha-D-Galactose 1-phosphate <=> D-Glucose 1-phosphate + UDP-alpha-D-galactose (R00955, EC 2.7.7.12). Catalysed by UDPglucose--hexose-1-phosphate uridylyltransferase: KBP46_21070.
Step 4: UDP-alpha-D-galactose <=> UDP-glucose. UDP-glucose <=> UDP-alpha-D-galactose (R00291, EC 5.1.3.2). Catalysed by UDP-glucose 4-epimerase: galE (KBP46_06575).

## Leucine biosynthesis, 2-oxoisovalerate => 2-oxoisocaproate (module M00432, complete in this genome)
Step 1: 3-Methyl-2-oxobutanoic acid + Acetyl-CoA <=> alpha-Isopropylmalate. alpha-Isopropylmalate + CoA <=> Acetyl-CoA + 3-Methyl-2-oxobutanoic acid + H2O (R01213, EC 2.3.3.13). Catalysed by 2-isopropylmalate synthase: KBP46_03570.
Step 2: alpha-Isopropylmalate => (2R,3S)-3-Isopropylmalate. alpha-Isopropylmalate <=> 2-Isopropylmaleate + H2O (R03968, EC 4.2.1.33). Catalysed by 3-isopropylmalate/(R)-2-methylmalate dehydratase large subunit: leuC (KBP46_03565); 3-isopropylmalate/(R)-2-methylmalate dehydratase small subunit: leuD (KBP46_03560). Then: (2R,3S)-3-Isopropylmalate <=> 2-Isopropylmaleate + H2O (R04001, EC 4.2.1.33). Catalysed by 3-isopropylmalate/(R)-2-methylmalate dehydratase large subunit: leuC; 3-isopropylmalate/(R)-2-methylmalate dehydratase small subunit: leuD.
Step 3: (2R,3S)-3-Isopropylmalate <=> 4-Methyl-2-oxopentanoate. (2R,3S)-3-Isopropylmalate + NAD+ <=> (2S)-2-Isopropyl-3-oxosuccinate + NADH + H+ (R04426, EC 1.1.1.85). Catalysed by 3-isopropylmalate dehydrogenase: leuB (KBP46_03555). Then: 4-Methyl-2-oxopentanoate + CO2 <=> (2S)-2-Isopropyl-3-oxosuccinate (R01652). Non-enzymatic.

## Fatty acid biosynthesis, initiation (module M00082, complete in this genome)
Step 1: Acetyl-CoA <=> Malonyl-CoA. ATP + Acetyl-CoA + HCO3- <=> ADP + Orthophosphate + Malonyl-CoA (R00742, EC 6.4.1.2). Catalysed by acetyl-CoA carboxylase, biotin carboxylase subunit: accC (KBP46_17460); acetyl-CoA carboxylase carboxyl transferase subunit alpha: KBP46_17370; acetyl-CoA carboxylase carboxyl transferase subunit beta: accD (KBP46_14790); acetyl-CoA carboxylase biotin carboxyl carrier protein: accB (KBP46_17465).
Step 2: Malonyl-CoA <=> Malonyl-[acyl-carrier protein]. Malonyl-CoA + Acyl-carrier protein <=> CoA + Malonyl-[acyl-carrier protein] (R01626, EC 2.3.1.39). Catalysed by [acyl-carrier-protein] S-malonyltransferase: fabD (KBP46_13105).
Step 3: From the substrate of step 1: Acetyl-CoA <=> Acetyl-[acyl-carrier protein]. Reaction R01624. No gene is listed for this step.
Step 4: Acetyl-[acyl-carrier protein] + Malonyl-[acyl-carrier protein] <=> Acetoacetyl-[acp]. Reaction R04355 (KBP46_16820, fabF, KBP46_16895), as in step 1 of module M00083.
Alternative to steps 3-4: Acetyl-CoA + Malonyl-[acyl-carrier protein] <=> Acetoacetyl-[acp]. Acetyl-CoA + Malonyl-[acyl-carrier protein] <=> Acetoacetyl-[acp] + CoA + CO2 (R10707, EC 2.3.1.180). Catalysed by 3-oxoacyl-[acyl-carrier-protein] synthase III: KBP46_04495, KBP46_06970, KBP46_13285, KBP46_16955, KBP46_21740.

## dTDP-L-Rha biosynthesis, Glc-1P => dTDP-L-Rha (module M00793, complete in this genome)
Step 1: D-Glucose 1-phosphate <=> dTDP-glucose. dTTP + D-Glucose 1-phosphate <=> Diphosphate + dTDP-glucose (R02328, EC 2.7.7.24). Catalysed by glucose-1-phosphate thymidylyltransferase: KBP46_12015, rfbA (KBP46_13160).
Step 2: dTDP-glucose <=> dTDP-4-oxo-6-deoxy-D-glucose. dTDP-glucose <=> dTDP-4-oxo-6-deoxy-D-glucose + H2O (R06513, EC 4.2.1.46). Catalysed by dTDP-glucose 4,6-dehydratase: rfbB (KBP46_13155).
Step 3: dTDP-4-oxo-6-deoxy-D-glucose <=> dTDP-4-dehydro-beta-L-rhamnose (R06514, EC 5.1.3.13). Catalysed by dTDP-4-dehydrorhamnose 3,5-epimerase: rfbC (KBP46_20105).
Step 4: dTDP-4-dehydro-beta-L-rhamnose <=> dTDP-L-rhamnose. dTDP-L-rhamnose + NADP+ <=> dTDP-4-dehydro-beta-L-rhamnose + NADPH + H+ (R02777, EC 1.1.1.133). Catalysed by dTDP-4-dehydrorhamnose reductase: rfbD (KBP46_17050).

## Lipoic acid biosynthesis, plants and bacteria, octanoyl-ACP => dihydrolipoyl-E2/H (module M00881, complete in this genome)
Step 1: Octanoyl-[acp] <=> [Lipoyl-carrier protein E2]-N6-octanoyl-L-lysine. Octanoyl-[acp] + Lipoyl-carrier protein E2 <=> [Lipoyl-carrier protein E2]-N6-octanoyl-L-lysine + Acyl-carrier protein (R12427, EC 2.3.1.181). Catalysed by lipoyl(octanoyl) transferase: lipB (KBP46_07120).
Step 2: [Lipoyl-carrier protein E2]-N6-octanoyl-L-lysine <=> Enzyme N6-(dihydrolipoyl)lysine. [Lipoyl-carrier protein E2]-N6-octanoyl-L-lysine + [Fe-S] cluster scaffold protein carrying a [4Fe-4S]2+ cluster + 2 S-Adenosyl-L-methionine + 2 Reduced [2Fe-2S] ferredoxin + 8 H+ <=> Enzyme N6-(dihydrolipoyl)lysine + [Fe-S] cluster scaffold protein + 2 Hydrogen sulfide + 4 Fe2+ + 2 L-Methionine + 2 5'-Deoxyadenosine + 2 Oxidized [2Fe-2S] ferredoxin (R12423, EC 2.8.1.8). Catalysed by lipoyl synthase: lipA (KBP46_08505).
Step 3: From the substrate of step 1: Octanoyl-[acp] <=> [Glycine cleavage system H]-N6-octanoyl-L-lysine. Octanoyl-[acp] + Glycine cleavage system H <=> [Glycine cleavage system H]-N6-octanoyl-L-lysine + Acyl-carrier protein (R12428, EC 2.3.1.181). Catalysed by lipoyl(octanoyl) transferase: lipB.
Step 4: [Glycine cleavage system H]-N6-octanoyl-L-lysine <=> Dihydrolipoylprotein. [Glycine cleavage system H]-N6-octanoyl-L-lysine + [Fe-S] cluster scaffold protein carrying a [4Fe-4S]2+ cluster + 2 S-Adenosyl-L-methionine + 2 Reduced [2Fe-2S] ferredoxin + 8 H+ <=> Dihydrolipoylprotein + [Fe-S] cluster scaffold protein + 2 Hydrogen sulfide + 4 Fe2+ + 2 L-Methionine + 2 5'-Deoxyadenosine + 2 Oxidized [2Fe-2S] ferredoxin (R12424, EC 2.8.1.8). Catalysed by lipoyl synthase: lipA.

## Proline metabolism (module M00972, complete in this genome)
Step 1: L-Ornithine <=> L-Glutamate 5-semialdehyde. L-Ornithine + 2-Oxoglutarate <=> L-Glutamate 5-semialdehyde + L-Glutamate (R00667, EC 2.6.1.13). Catalysed by ornithine--oxo-acid transaminase: rocD (KBP46_17445).
Step 2: L-Glutamate 5-semialdehyde <=> (S)-1-Pyrroline-5-carboxylate. L-Glutamate 5-semialdehyde <=> (S)-1-Pyrroline-5-carboxylate + H2O (R03314). Non-enzymatic.
Step 3: (S)-1-Pyrroline-5-carboxylate <=> L-Proline. L-Proline + NAD+ <=> (S)-1-Pyrroline-5-carboxylate + NADH + H+ (R01248, EC 1.5.1.2). Catalysed by pyrroline-5-carboxylate reductase: KBP46_19180. Alternatively: L-Proline + NADP+ <=> (S)-1-Pyrroline-5-carboxylate + NADPH + H+ (R01251, EC 1.5.1.2). Catalysed by pyrroline-5-carboxylate reductase: KBP46_19180.
Step 4: L-Proline <=> (S)-1-Pyrroline-5-carboxylate. L-Proline + Quinone <=> (S)-1-Pyrroline-5-carboxylate + Hydroquinone (R01253, EC 1.5.5.2). Catalysed by proline dehydrogenase: KBP46_02200, KBP46_12250.

## C10-C20 isoprenoid biosynthesis, bacteria (module M00364, complete in this genome)
Step 1: Dimethylallyl diphosphate + Isopentenyl diphosphate <=> Geranyl diphosphate. Dimethylallyl diphosphate + Isopentenyl diphosphate <=> Diphosphate + Geranyl diphosphate (R01658, EC 2.5.1.1). Catalysed by geranylgeranyl diphosphate synthase, type II: KBP46_08825.
Step 2: Geranyl diphosphate + Isopentenyl diphosphate <=> trans,trans-Farnesyl diphosphate. Geranyl diphosphate + Isopentenyl diphosphate <=> Diphosphate + trans,trans-Farnesyl diphosphate (R02003, EC 2.5.1.10). Catalysed by geranylgeranyl diphosphate synthase, type II: KBP46_08825.
Step 3: trans,trans-Farnesyl diphosphate + Isopentenyl diphosphate <=> Geranylgeranyl diphosphate. trans,trans-Farnesyl diphosphate + Isopentenyl diphosphate <=> Diphosphate + Geranylgeranyl diphosphate (R02061, EC 2.5.1.29). Catalysed by geranylgeranyl diphosphate synthase, type II: KBP46_08825.

## Phosphatidylethanolamine (PE) biosynthesis, PA => PS => PE (module M00093, complete in this genome)
Step 1: Phosphatidate <=> CDP-diacylglycerol. CTP + Phosphatidate <=> Diphosphate + CDP-diacylglycerol (R01799, EC 2.7.7.41). Catalysed by phosphatidate cytidylyltransferase: KBP46_13595.
Step 2: CDP-diacylglycerol <=> Phosphatidylserine. CDP-diacylglycerol + L-Serine <=> CMP + Phosphatidylserine (R01800, EC 2.7.8.8). Catalysed by CDP-diacylglycerol---serine O-phosphatidyltransferase: KBP46_19520.
Step 3: Phosphatidylserine <=> Phosphatidylethanolamine. Phosphatidylserine <=> Phosphatidylethanolamine + CO2 (R02055, EC 4.1.1.65). Catalysed by phosphatidylserine decarboxylase: KBP46_13590.

## Glycogen biosynthesis, glucose-1P => glycogen/starch (module M00854, complete in this genome)
Step 1: D-Glucose 1-phosphate <=> UDP-glucose. Reaction R00289. No gene is listed for this step.
Step 2: UDP-glucose <=> Amylose. Reaction R00292. No gene is listed for this step.
Step 3: From the substrate of step 1: D-Glucose 1-phosphate <=> ADP-glucose. ATP + D-Glucose 1-phosphate <=> Diphosphate + ADP-glucose (R00948, EC 2.7.7.27). Catalysed by glucose-1-phosphate adenylyltransferase: KBP46_01905.
Step 4: ADP-glucose <=> Amylose. ADP-glucose + Amylose <=> ADP + Amylose (R02421, EC 2.4.1.21). Catalysed by starch synthase: KBP46_01895, KBP46_10375.
Step 5: Amylose <=> Starch (R02110, EC 2.4.1.18). Catalysed by 1,4-alpha-glucan branching enzyme: glgB (KBP46_01890).

## Cysteine biosynthesis, serine => cysteine (module M00021, complete in this genome)
Step 1: L-Serine <=> O-Acetyl-L-serine. L-Serine + Acetyl-CoA <=> O-Acetyl-L-serine + CoA (R00586, EC 2.3.1.30). Catalysed by serine O-acetyltransferase: KBP46_02835, KBP46_08600, KBP46_13300.
Step 2: O-Acetyl-L-serine + Hydrogen sulfide <=> L-Cysteine. O-Acetyl-L-serine + Hydrogen sulfide <=> L-Cysteine + Acetate (R00897, EC 2.5.1.47). Catalysed by cysteine synthase: cysK (KBP46_02830).

## Cysteine biosynthesis, homocysteine + serine => cysteine (module M00338, complete in this genome)
Step 1: L-Serine + L-Homocysteine <=> L-Cystathionine. L-Serine + L-Homocysteine <=> L-Cystathionine + H2O (R01290, EC 4.2.1.22). Catalysed by cystathionine beta-synthase: KBP46_20975.
Step 2: L-Cystathionine <=> L-Cysteine. L-Cystathionine + H2O <=> L-Cysteine + Ammonia + 2-Oxobutanoate (R01001, EC 4.4.1.1). Catalysed by cystathionine gamma-lyase: KBP46_20665.

## GDP-L-Fuc biosynthesis, GDP-Man => GDP-L-Fuc (module M01016, complete in this genome)
Step 1: GDP-mannose <=> GDP-4-dehydro-6-deoxy-D-mannose. GDP-mannose <=> GDP-4-dehydro-6-deoxy-D-mannose + H2O (R00888, EC 4.2.1.47). Catalysed by GDPmannose 4,6-dehydratase: gmd (KBP46_13235).
Step 2: GDP-4-dehydro-6-deoxy-D-mannose <=> GDP-L-fucose. GDP-L-fucose + NADP+ <=> GDP-4-dehydro-6-deoxy-D-mannose + NADPH + H+ (R05692, EC 1.1.1.271). Catalysed by GDP-L-fucose synthase: KBP46_13230.

## UDP-GlcA/GalA biosynthesis, UDP-Glc => UDP-GlcA => UDP-GalA (module M00999, complete in this genome)
Step 1: UDP-glucose <=> UDP-glucuronate. UDP-glucose + H2O + 2 NAD+ <=> UDP-glucuronate + 2 NADH + 2 H+ (R00286, EC 1.1.1.22). Catalysed by UDPglucose 6-dehydrogenase: KBP46_08615, KBP46_13150.
Step 2: UDP-glucuronate <=> UDP-D-galacturonate (R01385, EC 5.1.3.6). Catalysed by UDP-glucuronate 4-epimerase: KBP46_08610, KBP46_15845.

## KDO2-lipid A biosynthesis, Raetz pathway, LpxL-LpxM type (module M00060, partly present)
Step 1: UDP-N-acetyl-alpha-D-glucosamine <=> UDP-3-O-(3-hydroxytetradecanoyl)-N-acetylglucosamine. (3R)-3-Hydroxytetradecanoyl-[acyl-carrier protein] + UDP-N-acetyl-alpha-D-glucosamine <=> Acyl-carrier protein + UDP-3-O-(3-hydroxytetradecanoyl)-N-acetylglucosamine (R04567, EC 2.3.1.129). Catalysed by UDP-N-acetylglucosamine acyltransferase: lpxA (KBP46_20165).
Step 2: UDP-3-O-(3-hydroxytetradecanoyl)-N-acetylglucosamine <=> UDP-3-O-(3-hydroxytetradecanoyl)-D-glucosamine. UDP-3-O-(3-hydroxytetradecanoyl)-N-acetylglucosamine + H2O <=> UDP-3-O-(3-hydroxytetradecanoyl)-D-glucosamine + Acetate (R04587, EC 3.5.1.108). Catalysed by UDP-3-O-[3-hydroxymyristoyl] N-acetylglucosamine deacetylase / 3-hydroxyacyl-[acyl-carrier-protein] dehydratase: KBP46_20160.
Step 3: UDP-3-O-(3-hydroxytetradecanoyl)-D-glucosamine <=> UDP-2,3-bis(3-hydroxytetradecanoyl)glucosamine. UDP-3-O-(3-hydroxytetradecanoyl)-D-glucosamine + (3R)-3-Hydroxytetradecanoyl-[acyl-carrier protein] <=> UDP-2,3-bis(3-hydroxytetradecanoyl)glucosamine + Acyl-carrier protein (R04550, EC 2.3.1.191). Catalysed by UDP-3-O-[3-hydroxymyristoyl] glucosamine N-acyltransferase: lpxD (KBP46_20155), KBP46_20175.
Step 4: UDP-2,3-bis(3-hydroxytetradecanoyl)glucosamine <=> Lipid X. UDP-2,3-bis(3-hydroxytetradecanoyl)glucosamine + H2O <=> UMP + Lipid X (R04549, EC 3.6.1.54). Catalysed by UDP-2,3-diacylglucosamine hydrolase: KBP46_19390.
Step 5: UDP-2,3-bis(3-hydroxytetradecanoyl)glucosamine + Lipid X <=> Lipid A disaccharide. UDP-2,3-bis(3-hydroxytetradecanoyl)glucosamine + Lipid X <=> UDP + Lipid A disaccharide (R04606, EC 2.4.1.182). Catalysed by lipid-A-disaccharide synthase: lpxB (KBP46_17765).
Step 6: Lipid A disaccharide <=> 2,3,2'3'-Tetrakis(3-hydroxytetradecanoyl)-D-glucosaminyl-1,6-beta-D-glucosamine 1,4'-bisphosphate. ATP + Lipid A disaccharide <=> ADP + 2,3,2'3'-Tetrakis(3-hydroxytetradecanoyl)-D-glucosaminyl-1,6-beta-D-glucosamine 1,4'-bisphosphate (R04657, EC 2.7.1.130). Catalysed by tetraacyldisaccharide 4'-kinase: lpxK (KBP46_18180).
Step 7: 2,3,2'3'-Tetrakis(3-hydroxytetradecanoyl)-D-glucosaminyl-1,6-beta-D-glucosamine 1,4'-bisphosphate <=> 3-Deoxy-D-manno-octulosonyl-lipid IV(A). 2,3,2'3'-Tetrakis(3-hydroxytetradecanoyl)-D-glucosaminyl-1,6-beta-D-glucosamine 1,4'-bisphosphate + CMP-3-deoxy-D-manno-octulosonate <=> 3-Deoxy-D-manno-octulosonyl-lipid IV(A) + CMP (R04658, EC 2.4.99.12). Catalysed by 3-deoxy-D-manno-octulosonic-acid transferase: KBP46_17595.
Step 8: 3-Deoxy-D-manno-octulosonyl-lipid IV(A) <=> KDO2-lipid IVA. 3-Deoxy-D-manno-octulosonyl-lipid IV(A) + CMP-3-deoxy-D-manno-octulosonate <=> KDO2-lipid IVA + CMP (R05074, EC 2.4.99.13). Catalysed by 3-deoxy-D-manno-octulosonic-acid transferase: KBP46_17595.
Step 9: KDO2-lipid IVA <=> Lauroyl-KDO2-lipid IV(A). Dodecanoyl-[acyl-carrier protein] + KDO2-lipid IVA <=> Lauroyl-KDO2-lipid IV(A) + Acyl-carrier protein (R05146, EC 2.3.1.241). Catalysed by Kdo2-lipid IVA lauroyltransferase/acyltransferase: KBP46_01940.
Step 10: Lauroyl-KDO2-lipid IV(A) <=> KDO2-lipid A. Reaction R05075. No gene is listed for this step.

## Glycolysis (Embden-Meyerhof pathway), glucose => pyruvate (module M00001, partly present)
Step 1: alpha-D-Glucose <=> alpha-D-Glucose 6-phosphate. ATP + alpha-D-Glucose <=> ADP + alpha-D-Glucose 6-phosphate (R01786, EC 2.7.1.2). Catalysed by glucokinase: KBP46_08075; glucokinase: KBP46_15810.
Step 2: alpha-D-Glucose 6-phosphate <=> D-Fructose 6-phosphate. Reaction R13199 (pgi), as in step 9 of module M00004.
Step 3: D-Fructose 6-phosphate <=> D-Fructose 1,6-bisphosphate. ATP + D-Fructose 6-phosphate <=> ADP + D-Fructose 1,6-bisphosphate (R00756, EC 2.7.1.11). Catalysed by 6-phosphofructokinase 1: pfkA (KBP46_18680).
Step 4: D-Fructose 1,6-bisphosphate <=> Glycerone phosphate + D-Glyceraldehyde 3-phosphate. Reaction R01068 (fbaA), as in step 7 of module M00003.
Step 5: Glycerone phosphate <=> D-Glyceraldehyde 3-phosphate. Reaction R01015 (KBP46_07940), as in step 6 of module M00003.
Step 6: D-Glyceraldehyde 3-phosphate <=> 3-Phospho-D-glyceroyl phosphate. Reaction R01061 (gap), as in step 5 of module M00003.
Step 7: 3-Phospho-D-glyceroyl phosphate <=> 3-Phospho-D-glycerate. Reaction R01512 (KBP46_15100), as in step 4 of module M00003.
Step 8: 3-Phospho-D-glycerate <=> 2-Phospho-D-glycerate. Reaction R01518 (KBP46_03265, KBP46_05060), as in step 3 of module M00003.
Step 9: 2-Phospho-D-glycerate <=> Phosphoenolpyruvate. Reaction R00658 (eno), as in step 2 of module M00003.
Step 10: Phosphoenolpyruvate <=> Pyruvate. Reaction R00200. No gene is listed for this step.

## Heme biosynthesis, plants and bacteria, glutamate => heme (module M00121, partly present)
Step 1: L-Glutamate <=> L-Glutamyl-tRNA(Glu). tRNA(Glu) + L-Glutamate + ATP <=> L-Glutamyl-tRNA(Glu) + Diphosphate + AMP (R05578, EC 6.1.1.24). Catalysed by nondiscriminating glutamyl-tRNA synthetase: KBP46_17375.
Step 2: L-Glutamyl-tRNA(Glu) <=> (S)-4-Amino-5-oxopentanoate. Reaction R04109. No gene is listed for this step.
Step 3: (S)-4-Amino-5-oxopentanoate <=> 5-Aminolevulinate. 5-Aminolevulinate <=> (S)-4-Amino-5-oxopentanoate (R02272, EC 5.4.3.8). Catalysed by glutamate-1-semialdehyde 2,1-aminomutase: hemL (KBP46_20850).
Step 4: 5-Aminolevulinate <=> Porphobilinogen. 2 5-Aminolevulinate <=> Porphobilinogen + 2 H2O (R00036, EC 4.2.1.24). Catalysed by porphobilinogen synthase: hemB (KBP46_20205).
Step 5: Porphobilinogen <=> Hydroxymethylbilane. 4 Porphobilinogen + H2O <=> Hydroxymethylbilane + 4 Ammonia (R00084, EC 2.5.1.61). Catalysed by hydroxymethylbilane synthase: hemC (KBP46_14075).
Step 6: Hydroxymethylbilane <=> Uroporphyrinogen III. Hydroxymethylbilane <=> Uroporphyrinogen III + H2O (R03165, EC 4.2.1.75). Catalysed by uroporphyrinogen-III synthase: KBP46_13645, KBP46_14080.
Step 7: Uroporphyrinogen III <=> Coproporphyrinogen III. Uroporphyrinogen III <=> Coproporphyrinogen III + 4 CO2 (R03197, EC 4.1.1.37). Catalysed by uroporphyrinogen decarboxylase: hemE (KBP46_14085).
Step 8: Coproporphyrinogen III <=> Protoporphyrinogen IX. Coproporphyrinogen III + 2 S-Adenosyl-L-methionine <=> Protoporphyrinogen IX + 2 CO2 + 2 L-Methionine + 2 5'-Deoxyadenosine (R06895, EC 1.3.98.3). Catalysed by oxygen-independent coproporphyrinogen III oxidase: hemN (KBP46_06530).
Step 9: Protoporphyrinogen IX <=> Protoporphyrin. Protoporphyrinogen IX + 3 Acceptor <=> Protoporphyrin + 3 Reduced acceptor (R12605, EC 1.3.99.-). Catalysed by protoporphyrinogen IX oxidase: KBP46_07255.
Step 10: Protoporphyrin <=> Heme. Protoporphyrin + Fe2+ <=> Heme + 2 H+ (R00310, EC 4.98.1.1). Catalysed by protoporphyrin/coproporphyrin ferrochelatase: hemH (KBP46_19035).

## Riboflavin biosynthesis, plants and bacteria, GTP => riboflavin/FMN/FAD (module M00125, partly present)
Step 1: GTP <=> 2,5-Diamino-6-(5-phospho-D-ribosylamino)pyrimidin-4(3H)-one. GTP + 4 H2O <=> Formate + 2,5-Diamino-6-(5-phospho-D-ribosylamino)pyrimidin-4(3H)-one + 2 Orthophosphate (R00425, EC 3.5.4.25). Catalysed by GTP cyclohydrolase II: ribA (KBP46_04115), ribA (KBP46_12045), ribA (KBP46_23225); 3,4-dihydroxy 2-butanone 4-phosphate synthase / GTP cyclohydrolase II: ribB (KBP46_19085).
Step 2: 2,5-Diamino-6-(5-phospho-D-ribosylamino)pyrimidin-4(3H)-one <=> 5-Amino-6-(5'-phosphoribosylamino)uracil. 2,5-Diamino-6-(5-phospho-D-ribosylamino)pyrimidin-4(3H)-one + H2O <=> 5-Amino-6-(5'-phosphoribosylamino)uracil + Ammonia (R03459, EC 3.5.4.26). Catalysed by diaminohydroxyphosphoribosylaminopyrimidine deaminase / 5-amino-6-(5-phosphoribosylamino)uracil reductase: ribD (KBP46_11105).
Step 3: 5-Amino-6-(5'-phosphoribosylamino)uracil <=> 5-Amino-6-(5'-phospho-D-ribitylamino)uracil. 5-Amino-6-(5'-phospho-D-ribitylamino)uracil + NADP+ <=> 5-Amino-6-(5'-phosphoribosylamino)uracil + NADPH + H+ (R03458, EC 1.1.1.193). Catalysed by diaminohydroxyphosphoribosylaminopyrimidine deaminase / 5-amino-6-(5-phosphoribosylamino)uracil reductase: ribD.
Step 4: 5-Amino-6-(5'-phospho-D-ribitylamino)uracil <=> 5-Amino-6-(1-D-ribitylamino)uracil. Reaction R07280. No gene is listed for this step.
Step 5: New starting compound: D-Ribulose 5-phosphate <=> L-3,4-Dihydroxybutan-2-one 4-phosphate. D-Ribulose 5-phosphate <=> L-3,4-Dihydroxybutan-2-one 4-phosphate + Formate (R07281, EC 4.1.99.12). Catalysed by 3,4-dihydroxy 2-butanone 4-phosphate synthase: ribB (KBP46_18260); 3,4-dihydroxy 2-butanone 4-phosphate synthase / GTP cyclohydrolase II: ribB.
